SRR9221938.asm1 (Gibbons-Lab/2021_microbiome_course_data): genome-scale metabolic model of an organism or community that the file does not name
File SRR9221938.asm1.xml.gz in the GitHub repository Gibbons-Lab/2021_microbiome_course_data.
Description: This model was built with CarveMe version 1.5.1

The model has 2418 reactions, 1452 metabolites and 826 genes. Metabolites by compartment: cytosol 996, extracellular space 244, periplasm 212.
The model file names no subsystems; reactions are grouped by the subsystem or pathway that their identifiers have in BiGG, VMH, KEGG or MetaCyc, so a group may be only a fragment of its pathway.

Subsystems (reactions, genes):
- Exchange and demand reactions: 243, 0
- Transport: 180, 179
- Transport, Inner Membrane: 170, 113
- Fatty Acid Metabolism: 121, 8
- Alternate Carbon Metabolism: 120, 108
- Nucleotide Salvage Pathway: 113, 68
- Glycerophospholipid metabolism: 95, 17
- Cofactor and Prosthetic Group Biosynthesis: 90, 70
- Transport, Outer Membrane Porin: 64, 3
- Membrane Lipid Metabolism: 56, 20
- Amino Acid Metabolism: 55, 22
- Inorganic Ion Transport and Metabolism: 46, 63
- Nucleotide Metabolism: 44, 15
- Arginine and proline metabolism: 42, 37
- Transport, extracellular: 40, 37
- PHAs Metabolism: 38, 2
- Reactions with no subsystem: 35, 26
- Cell Envelope Biosynthesis: 32, 34
- Purine and Pyrimidine Biosynthesis: 29, 35
- Glycolysis / Gluconeogenesis: 29, 49
- Methionine Metabolism: 25, 23
- Transport, Outer Membrane: 23, 0
- Pyruvate metabolism: 23, 42
- Valine, leucine, and isoleucine metabolism: 22, 21
- Butanoate metabolism: 22, 25
- Cofactor and Prosthetic Group Metabolism: 22, 25
- Tyrosine, Tryptophan, and Phenylalanine Metabolism: 21, 23
- Amino acids and related molecules: 20, 17
- Oxidative Phosphorylation: 20, 24
- Pyrimidine metabolism: 20, 8
- Murein Recycling: 17, 25
- Threonine and Lysine Metabolism: 17, 23
- Folate Metabolism: 16, 16
- Cysteine Metabolism: 15, 19
- Citric Acid Cycle: 15, 24
- Histidine metabolism: 15, 13
- Pentose phosphate pathway: 14, 18
- Carbohydrates and related molecules: 12, 8
- Glycine and Serine Metabolism: 11, 21
- Lipids: 11, 12
- Nitrogen metabolism: 11, 11
- ATP-driven transport: 11, 18
- Secondary transporters: 10, 10
- Murein Biosynthesis: 10, 8
- Purine metabolism: 9, 5
- Alanine and Aspartate Metabolism: 9, 16
- Valine, leucine and isoleucine degradation: 9, 15
- Nucleotides and nucleic acids: 8, 4
- Alternate Carbon and Nitrogen source, Amines and Polyamines Metabolism: 8, 8
- Polyprenyl Metabolism: 8, 2
- Glutamate metabolism: 8, 12
- Metabolite Repair: 8, 2
- Central Metabolism: 7, 10
- Aromatic Compounds Degradation, B Ketoadipate pathway: 7, 4
- Fructose and mannose metabolism: 7, 9
- Methylglyoxal Metabolism: 7, 8
- Fatty Acid Degradation: 7, 7
- Vitamins and Cofactor Biosynthesis: 7, 3
- Carbohydrate Metabolism: 7, 5
- Glycine, serine and threonine metabolism: 7, 12
- Starch and sucrose metabolism: 7, 7
- Glyoxylate and dicarboxylate metabolism: 7, 10
- Transport, ABC system: 6, 11
- Selenoamino acid metabolism: 6, 5
- Aromatic Compound degradation: 6, 2
- Transport of unknown mechanism: 6, 1
- Iron uptake and metabolism: 6, 6
- D-Arginine and D-ornithine metabolism: 5, 6
- Nucleotides: 5, 4
- Pyrimidine catabolism: 5, 4
- Folate biosynthesis: 5, 0
- Fatty acid activation: 5, 2
- Anaplerotic Reactions: 5, 7
- Lysine biosynthesis: 4, 6
- Redox Metabolism: 4, 6
- Tryptophan metabolism: 4, 4
- Propanoate metabolism: 4, 2
- Phenylalanine, tyrosine and tryptophan biosynthesis: 4, 3
- Lipid Metabolism: 4, 3
- Heavy Metal Tolerance: 4, 1
- Oxidoreduction of electron transfer metabolites: 4, 7
- Terpenoid backbone biosynthesis: 4, 2
- Fatty acid synthesis: 4, 8
- Mannan Metabolism: 4, 0
- Xylan Metabolism: 4, 1
- Transport, solvent extrusion: 4, 3
- Glycolysis: 3, 3
- Other Amino Acid Metabolism: 3, 4
- Amino acid metabolism: Valine, Leucine and Isoleucine biosynthesis: 3, 6
- Purine metabolism (De novo): 3, 3
- Stickland Reaction: 3, 2
- Glycerolipid metabolism: 3, 7
- Vitamin B12 and protoheme metabolism: 3, 1
- Cell Envelope Biosynthesis, Cellulose Metabolism: 3, 1
- Galactose metabolism: 3, 3
- TCA cycle: 3, 5
- Glyoxylate Metabolism: 3, 4
- NAD Metabolism: 3, 3
- 1 2 Propanediol Catabolism: 2, 5
- Energy Production and Conversion: 2, 2
- Lysine degradation: 2, 2
- Sulfur metabolism: 2, 2
- ROS Detoxification: 2, 3
- Alternate Carbon and Nitrogen source, D Amino acids Metabolism: 2, 0
- Phenylacetyl-CoA pathway: 2, 3
- Alternate Carbon, Ascorbate and Aldarate Metabolism: 2, 0
- Phosphate and sulfur: 2, 0
- One carbon pool by folate: 2, 4
- Glucan Metabolism: 2, 1
- Nitrite metabolism: 2, 2
- Channel-type facilitator: 2, 5
- Biomass and maintenance functions: 2, 2
- Gluconeogenesis: 2, 3
- Phenylalanine metabolism: 2, 1
- Phosphonate and phosphate metabolism: 2, 1
- Thiamine metabolism: 2, 1
- Aminosugar metabolism: 2, 3
- Cell Wall/Membrane/Envelope Metabolism: 2, 2
- Alternate Carbon: 1, 0
- Pantothenate and CoA biosynthesis: 1, 0
- Benzoate degradation: 1, 2
- Urea cycle and metabolism of amino groups: 1, 0
- Aromatic Acid Breakdown: 1, 1
- PHB byosynthesis: 1, 1
- Aminosugars metabolism: 1, 1
- Riboflavin metabolism: 1, 2
- Alternate Carbon, Butanediol Metabolism: 1, 4
- Vitamins & Cofactor Biosynthesis: 1, 1
- aminophosphonate metabolism: 1, 0
- Coenzymes and prosthetic groups: 1, 1
- Amino acid metabolism: Cysteine and Methionine metabolism: 1, 1
- IMP Biosynthesis: 1, 1
- Cofactor and Prosthetic Group Biosynthesis, Pantothenate and CoA Biosynthesis: 1, 1
- Urea cycle/amino group metabolism: 1, 1
- ARG transport: 1, 1
- Other function: 1, 1
- Carbon metabolism: 1, 1
- Pyrimidine Biosynthesis: 1, 1
- Methionine Salvage: 1, 0
- Energy Metabolism: 1, 2
- Methane metabolism: 1, 2
- Membrane bioenergetics: 1, 0
- Cholesterol metabolism: 1, 2
- Glutathione metabolism: 1, 1
- Hydrogen production: 1, 2
- Sulfite metabolism: 1, 0
- ICIT transport: 1, 1
- Inorganic polyphosphates metabolism: 1, 1
- Fatty acid elongation: 1, 6
- Laminarine Metabolism: 1, 1
- Cofactor and Prosthetic Group Biosynthesis, Terpenoid backbone biosynthesis: 1, 1
- Cysteine and methionine metabolism: 1, 1
- Inositol Metabolism: 1, 1
- Cofactor biosynthesis: Folate biosynthesis: 1, 1
- Nicotinate and nicotinamide metabolism: 1, 1
- beta-Alanine metabolism: 1, 1
- Respiratory chain: 1, 1
- Other: 1, 0
- Porphyrin and chlorophyll metabolism: 1, 1
- Vitamin B6 metabolism: 1, 0
- Aromatic Compounds Degradation, Phenylacetyl CoA Catabolom: 1, 0
- Calvin cycle/Pentose phosphate pathway: 1, 1
- CoA Biosynthesis: 1, 1
- Translation: 1, 2
- Pentose and glucuronate interconversions: 1, 0
- Amino sugar and nucleotide sugar metabolism: 1, 1

Biomass reaction Biomass reaction: 0.000223 10-Formyltetrahydrofolate + 0.513689 L-Alanine + 0.000223 S-Adenosyl-L-methionine + 0.295792 L-Arginine + 0.241055 L-Asparagine + 0.241055 L-Aspartate + 54.1248 ATP + 0.005205 Calcium + 0.005205 Chloride + 0.000576 Coenzyme A + 0.0001 Co2+ + 0.133508 CTP + 0.000709 Copper + 0.09158 L-Cysteine + 0.026166 DATP + 0.027017 DCTP + 0.027017 DGTP + 0.026166 DTTP + 0.000223 Flavin adenine dinucleotide oxidized + 0.006715 Fe2+ + 0.007808 Iron (Fe3+) + 0.26316 L-Glutamine + 0.26316 L-Glutamate + 0.612638 Glycine + 0.215096 GTP + 48.6015 H2O + 0.094738 L-Histidine + 0.290529 L-Isoleucine + 0.195193 Potassium + 0.450531 L-Leucine + 0.343161 L-Lysine + 0.153686 L-Methionine + 0.008675 Magnesium + 0.000223 5,10-Methylenetetrahydrofolate + 0.000691 Manganese + 0.0001 Menaquinol 8 + 0.001831 Nicotinamide adenine dinucleotide + 0.000447 Nicotinamide adenine dinucleotide phosphate + 0.185265 L-Phenylalanine + 0.221055 L-Proline + 0.000223 Pyridoxal 5'-phosphate + 0.000223 Riboflavin C17H20N4O6 + 0.215792 L-Serine + 0.004338 Sulfate + 0.000223 5,6,7,8-Tetrahydrofolate + 0.000223 Thiamine diphosphate + 0.253687 L-Threonine + 0.056843 L-Tryptophan + 0.137896 L-Tyrosine + 0.1 Undecaprenyl-diphospho-N-acetylmuramoyl-(N-acetylglucosamine)-L-ala-D-glu-meso-2,6-diaminopimeloyl-D-ala-D-ala + 0.144104 UTP + 0.423162 L-Valine + 0.000341 Zinc => 53.95 ADP + 53.95 H+ + 53.9457 Phosphate + 0.773903 Diphosphate